ModelinRefCondition_dhf_c (bgoli/cbmpy-dev), a genome-scale metabolic model of an organism or community that the file does not name: subsystems with one or two reactions
The model file names no subsystems; reactions are grouped by the subsystem or pathway that their identifiers have in BiGG, VMH, KEGG or MetaCyc, so a group may be only a fragment of its pathway.

- ATP + Ammonium + UTP -> ADP + 2 H+ + Phosphate + CTP in the cytosol. CTP synthase (NH3) (EC 6.3.4.2), no gene assigned.
Subsystem: Nucleotide Metabolism

- Undecaprenyl-diphospho-N-acetylmuramoyl-(N-acetylglucosamine)-L-ala-D-glu-meso-2,6-diaminopimeloyl-D-ala-D-ala -> H+ + Peptidoglycan subunit of Synechocystis sp. PCC8603 + Undecaprenyl diphosphate in the cytosol. Peptidoglycan subunit synthesis Synechocystis sp. PCC6803, no gene assigned.
- Peptidoglycan subunit of Synechocystis sp. PCC8603 [cytosol] -> Peptidoglycan subunit of Synechocystis sp. PCC8603 [periplasm]. Flypase, no gene assigned.
Subsystem: Peptidoglycan biosynthesis

- O2 + Pyridoxine <-> Hydrogen peroxide + Pyridoxal in the cytosol. pyridoxine oxidase (EC 1.1.3.12, 1.4.3.5), no gene assigned.
- O2 + Pyridoxine 5'-phosphate <-> Hydrogen peroxide + Pyridoxal 5'-phosphate in the cytosol. pyridoxine 5'-phosphate oxidase, no gene assigned.
Subsystem: Vitamin B6 metabolism

- H2O + NADP+ + Succinic semialdehyde <-> 2 H+ + NADPH + Succinate in the cytosol. succinate-semialdehyde dehydrogenase (NADP) reversible, no gene assigned.
- CO2 + H2O <-> H+ + Bicarbonate in the cytosol. HCO3 equilibration reaction (EC 4.2.1.1), no gene assigned.
Subsystem: Butanoate metabolism

- ATP + (R)-Glycerate -> ADP + H+ + 3-Phospho-D-glycerate in the cytosol. glycerate kinase (EC 2.7.1.31), no gene assigned.
- H+ + 2 Glyoxylate -> CO2 + 2-Hydroxy-3-oxopropanoate in the cytosol. glyoxalate carboligase (EC 4.1.1.47), no gene assigned.
Subsystem: Glyoxylate Metabolism

- H2O + S-Adenosyl-L-methionine + Precorrin 5 -> H+ + Acetate + S-Adenosyl-L-homocysteine + Precorrin 6A in the cytosol. Precorrin 5 <=> Precorrin 6X (EC 2.1.1.152), no gene assigned.
- H+ + Precorrin 8 -> Hydrogenobyrinate in the cytosol. precorrin-8X methylmutase (EC 5.4.99.61), no gene assigned.
Subsystem: Cofactor biosynthesis: Vitamin B12

- 2-Amino-4-hydroxy-6-(erythro-1,2,3-trihydroxypropyl)dihydropteridine triphosphate -> Inorganic triphosphate + 6-Pyruvoyl-5,6,7,8-tetrahydropterin in the cytosol. 6-pyruvoyltetrahydropterin synthase (EC 4.2.3.12), no gene assigned.
Subsystem: Tetrahydrobiopterin

- 2 Hydrogen peroxide -> O2 + 2 H2O in the cytosol. catalase (EC 1.11.1.21, 1.11.1.6), no gene assigned.
Subsystem: ROS Detoxification

- 5 H+ + 3 O2 + 3 NADPH + Protoheme -> 3 H2O + 3 NADP+ + Biliverdin + Fe2+ + Carbon monoxide in the cytosol. Heme oxygenase 1 (EC 1.14.99.3), no gene assigned.
- H+ + NADPH + Biliverdin -> NADP+ + Bilirubin in the cytosol. Nad(p)h biliverdin reductase (EC 1.3.1.24), no gene assigned.
Subsystem: Heme Degradation

- H+ + NADPH + Acetoacetyl-CoA -> NADP+ + (R)-3-Hydroxybutyryl-CoA in the cytosol. acetoacetyl CoA reductase (EC 1.1.1.36), no gene assigned.
- (R)-3-Hydroxybutyryl-CoA + Growing PHB granule -> CoA + PHB granule in the cytosol. PHB synthetasa, no gene assigned.
Subsystem: PHB byosynthesis

- ATP + Diphosphate <-> ADP + Inorganic triphosphate in the cytosol. polyphosphate kinase, no gene assigned.
Subsystem: Respiration

- O2 + D-Ribulose 1,5-bisphosphate -> 2 H+ + 3-Phospho-D-glycerate + 2-Phosphoglycolate in the cytosol. Ribulose-bisphosphate carboxylase (EC 1.13.11, 4.1.1.39), no gene assigned.
Subsystem: Carbon fixation

- NAD+ + Dihydrolipoamide <-> H+ + NADH + Lipoamide in the cytosol. Pyruvate dehydrogenase (dihydrolipoamide dehydrogenase) reversible (EC 1.8.1, 1.8.1.4), no gene assigned.
Subsystem: TCA cycle

- NAD+ + H2O + L-Glutamate 5-semialdehyde -> 2 H+ + NADH + L-Glutamate in the cytosol. puta3 (EC 1.2.1.88, 1.5.1.12), no gene assigned.
Subsystem: Amino Acid Metabolism

- 8 H+ + 6 Reduced ferredoxin + Sulfite -> 3 H2O + 6 Oxidized ferredoxin + Hydrogen sulfide in the cytosol. ferredoxin-sulfite reductase (EC 1.8.7.1), no gene assigned.
Subsystem: Sulfur Cysteine and methionine metabolism

- ATP + dIDP <-> ADP + dITP in the cytosol. nucleoside-diphosphate kinase (ATP_dIDP) (EC 2.7.4.6), no gene assigned.
- ATP + H+ + Sulfate -> Diphosphate + Adenosine 5'-phosphosulfate in the cytosol. sulfate adenylyltransferase (EC 2.7.7.4), no gene assigned.
Subsystem: Nucleotides

- 2 H2O + Cyanophycin (multi-Larginyl-poli [L--aspartic acid]) polimer (n+2) -> L-Aspartate + L-Arginine + Cyanophycin (multi-Larginyl-poli [L--aspartic acid]) polimer (n) in the cytosol. Cyanophycinase, no gene assigned.
- 2 ATP + L-Aspartate + L-Arginine + Cyanophycin (multi-Larginyl-poli [L--aspartic acid]) polimer (n) -> 2 ADP + 2 H+ + 2 Phosphate + Cyanophycin (multi-Larginyl-poli [L--aspartic acid]) polimer (n+2) in the cytosol. Cyanophycin sinthetase, no gene assigned.
Subsystem: cyanophycin metabolism

- FAD [cytosol] + Glycerol 3-phosphate [cytosol] -> Dihydroxyacetone phosphate [cytosol] + FADH2 [extracellular space]. glycerol-3-phosphate dehydrogenase (FAD) (EC 1.1.5.3, 1.1.99.5), no gene assigned.
- CO2 + H2O + D-Ribulose 1,5-bisphosphate -> 2 H+ + 2 3-Phospho-D-glycerate in the cytosol. ribulose-bisphosphate carboxylase (EC 4.1.1.39), no gene assigned.
Subsystem: Central Metabolism

- Squalene -> Diploptene in the cytosol. squalene mutase (cyclizing) (EC 5.4.99.17), no gene assigned.
- H2O + Squalene -> Diplopterol in the cytosol. squalene mutase (cyclizing) (EC 4.2.1.129), no gene assigned.
Subsystem: Steroid biosynthesis

- ATP + IDP <-> ADP + ITP in the cytosol. nucleoside-diphosphate kinase (ATP_IDP) (EC 2.7.4.6), no gene assigned.
- Diphosphate + 5-Amino-1-(5-Phospho-D-ribosyl)imidazole-4-carboxamide <-> 5-Phospho-alpha-D-ribose 1-diphosphate + C04051 in the cytosol. adenine phosphoribosyltransferase (EC 2.4.2.7), no gene assigned.
Subsystem: Purine metabolism

- H+ + NADPH + 2 Farnesyl diphosphate -> NADP+ + 2 Diphosphate + Squalene in the cytosol. Squalene synthase (EC 2.5.1.21), no gene assigned.
Subsystem: Sterol Metabolism

- NAD+ + H2O + beta-Aminopropion aldehyde -> 2 H+ + NADH + beta-Alanine in the cytosol. beta-Aminopropion aldehyde_NAD+ oxidoreductase, no gene assigned.
Subsystem: beta-Alanine metabolism

- 0.5 O2 + 2 H2O + Ammonium + Pyridoxal <-> 2 Hydrogen peroxide + Pyridoxamine in the cytosol. pyridoxal oxidase (EC 1.4.3.5), no gene assigned.
Subsystem: Pyridoxine Metabolism

- H+ + 5-Phospho-alpha-D-ribose 1-diphosphate + Nicotinamide -> Diphosphate + NMN in the cytosol. NMN synthetase (EC 2.4.2.12), no gene assigned.
- ATP + H2O + L-Glutamine + Deamino-NAD+ -> H+ + NAD+ + Diphosphate + L-Glutamate + AMP in the cytosol. NAD synthase (glutamine-hydrolysing) (EC 6.3.5.1), no gene assigned.
Subsystem: NAD Metabolism

- H+ + Phosphoenolpyruvate + IDP -> Pyruvate + ITP in the cytosol. pyruvate kinase(5) (EC 2.7.1.40), no gene assigned.
- H+ + H2O + CTP -> Ammonium + UTP in the cytosol. dCTP deaminase (EC 3.5.4.13), no gene assigned.
Subsystem: Pyrimidine metabolism

- H+ + NADPH <-> NADP+ + H2 in the cytosol. Bidirectional [NiFe] Hydrogenase (EC 1.12.1.3, 1.12.1.5), no gene assigned.
Subsystem: Hydrogen production

- H+ + Pyruvate + Lipoamide -> CO2 + S-Acetyldihydrolipoamide in the cytosol. pyruvate dehydrogenase (lipoamide) (EC 1.2.4.1), no gene assigned.
- CoA + S-Acetyldihydrolipoamide <-> Acetyl-CoA + Dihydrolipoamide in the cytosol. pyruvate dehydrogenase (dihydrolipoamide) reversible (EC 2.3.1.12, 2.3.1.168), no gene assigned.
Subsystem: Gluconeogenesis

- ATP + L-Aspartate -> ADP + 4-Phospho-L-aspartate in the cytosol. aspartate kinase, irreversible, no gene assigned.
- NAD+ + L-Homoserine <-> H+ + NADH + L-Aspartate 4-semialdehyde in the cytosol. homoserine dehydrogenase (NADH), no gene assigned.
Subsystem: Glycine, serine, alanine, and threonine metabolism

- Farnesyl diphosphate + 7 Isopentenyl diphosphate -> 7 Diphosphate + all trans Decaprenyl diphosphate in the cytosol. decaprenyl synthase (EC 2.5.1.91), no gene assigned.
- Isopentenyl diphosphate + all trans Decaprenyl diphosphate -> Diphosphate + Undecaprenyl diphosphate in the cytosol. undecaprenyl-diphosphate synthase, no gene assigned.
Subsystem: Polyprenyl Metabolism

- O2 + Phenylpyruvate -> CO2 + 2-Hydroxyphenylacetate in the cytosol. Phenylpyruvate_oxygen oxidoreductase (hydroxylating,decarboxylating) (EC 1.13.11.27), no gene assigned.
Subsystem: Phenylalanine metabolism

- Bicarbonate [extracellular space] <-> Bicarbonate [periplasm]. Bicarbonate transport via diffusion (extracellular to periplasm), no gene assigned.
Subsystem: Transport, Outer Membrane

- D-Fructose 6-phosphate + UDPglucose -> H+ + UDP + Sucrose 6-phosphate in the cytosol. sucrose phosphate synthase (EC 2.4.1.14), no gene assigned.
- H2O + Sucrose 6-phosphate -> Phosphate + Sucrose in the cytosol. sucrose-phosphate phosphatase (EC 3.1.3.24), no gene assigned.
Subsystem: Glycogen and sucrose metabolism

- H+ + 3,4-Dihydroxymandelaldehyde + NADH <-> 3,4-Dihydroxyphenylethyleneglycol + NAD+ in the cytosol. 3,4-Dihydroxyphenylethyleneglycol_NAD+ oxidoreductase (EC 1.1.1.1), no gene assigned.
- 3-(4-Hydroxyphenyl)pyruvate + O2 -> CO2 + Homogentisate in the cytosol. 4-Hydroxyphenylpyruvate_oxygen oxidoreductase (EC 1.13.11.27), no gene assigned.
Subsystem: Tyrosine metabolism

- Farnesyl diphosphate + Isopentenyl diphosphate -> Diphosphate + Geranylgeranyl diphosphate in the cytosol. farnesyltranstransferase (EC 2.5.1.29), no gene assigned.
Subsystem: Cholesterol metabolism

- Oxidized ferredoxin + L-Cysteine + L-Tyrosine + 1-deoxy-D-xylulose -> H+ + CO2 + H2O + Pyruvate + Ammonium + Reduced ferredoxin + 4-Hydroxy-benzyl alcohol + 4-Methyl-5-(2-hydroxyethyl)-thiazole in the cytosol. thiazole synthesis from xylulose, no gene assigned.
Subsystem: Thiamin Biosynthesis

- 2 H+ + 5-amino-1-(5-phospho-D-ribosyl)imidazole -> Phosphate + 4-Amino-5-hydroxymethyl-2-methylpyrimidine + Glycolaldehyde in the cytosol. 4-amino-5-hydroxymethyl-2-methylpyrimidine synthetase, no gene assigned.
Subsystem: Thiamine metabolism

- ATP + L-Cysteine + D-4'-Phosphopantothenate -> H+ + Diphosphate + AMP + N-((R)-4-Phosphopantothenoyl)-L-cysteine in the cytosol. 4'-Phosphopantothenate:L-cysteine ligase (EC 6.3.2, 6.3.2.5), no gene assigned.
Subsystem: CoA Biosynthesis

- Carbon monoxide [extracellular space] <-> Carbon monoxide [periplasm]. co transport via diffusion (extracellular to periplasm), no gene assigned.
Subsystem: Transport, extracellular

- H2O + L-Arginine -> Urea + Ornithine in the cytosol. arginase (EC 3.5.3.1), no gene assigned.
Subsystem: Urea cycle/amino group metabolism

- ATP + D-Ribulose 5-phosphate -> ADP + H+ + D-Ribulose 1,5-bisphosphate in the cytosol. phosphoribulokinase (EC 2.7.1.19), no gene assigned.
Subsystem: Calvin cycle/Pentose phosphate pathway

- Dihydroneopterin -> Glycolaldehyde + 2-Amino-4-hydroxy-6-hydroxymethyl-7,8-dihydropteridine in the cytosol. dihydroneopterin aldolase, no gene assigned.
- 4-Aminobenzoate + 2-Amino-4-hydroxy-6-hydroxymethyl-7,8-dihydropteridine -> H2O + Dihydropteroate in the cytosol. Dihydropteroate synthase, no gene assigned.
Subsystem: Folate biosynthesis

- ATP + H2O -> ADP + Phosphate + H+ in the cytosol. Nucleoside-triphosphatase (ATP) (EC 3.6.1.15, 3.6.1.3, 3.6.1.5), no gene assigned.
Subsystem: Biomass and maintenance functions

- H+ + UTP + D-Glucose 1-phosphate <-> Diphosphate + UDPglucose in the cytosol. UTP-glucose-1-phosphate uridylyltransferase, no gene assigned.
- ATP + D-Galactose -> ADP + H+ + alpha-D-Galactose 1-phosphate in the cytosol. galactokinase, no gene assigned.
Subsystem: Galactose metabolism

- CO2 + 5-amino-1-(5-phospho-D-ribosyl)imidazole <-> H+ + 5-amino-1-(5-phospho-D-ribosyl)imidazole-4-carboxylate in the cytosol. phosphoribosylaminoimidazole carboxylase (EC 4.1.1.21), no gene assigned.
Subsystem: IMP Biosynthesis

- ATP [cytosol] + H2O [cytosol] + Urea [periplasm] -> ADP [cytosol] + H+ [cytosol] + Phosphate [cytosol] + Urea [cytosol]. Urea transport via ABC system (periplasm), no gene assigned.
Subsystem: Transport, ABC system

- H+ + L-Threonine O-3-phosphate -> CO2 + D-1-Aminopropan-2-ol O-phosphate in the cytosol. threonine-phosphate decarboxylase, no gene assigned.
Subsystem: Vitamin B12 metabolism

- ATP + H+ + Pantetheine 4'-phosphate <-> Diphosphate + Dephospho-CoA in the cytosol. pantetheine-phosphate adenylyltransferase, no gene assigned.
Subsystem: COA SYNTHESIS

- NAD+ + H2O + Indole-3-acetaldehyde -> 2 H+ + NADH + Indole-3-acetate in the cytosol. aldehyde dehydrogenase (indole-3-acetaldehyde, NAD) (EC 1.2.1.3), no gene assigned.
Subsystem: Tryptophan metabolism

- ATP + D-Alanyl-D-alanine + Reduced ferredoxin + UDP-N-acetylmuramoyl-L-alanyl-gamma-D-glutamyl-L-lysine -> ADP + Phosphate + Oxidized ferredoxin + UDP-N-acetylmuramoyl-L-alanyl-gamma-D-glutamyl-L-lysyl-D-alanyl-D-alanine in the cytosol. UDP-N-acetylmuramoyl-L-alanyl-D-glutamyl-L-lysyl-D-alanyl-D-alanine synthetase (gamma-glutamate) (EC 6.3.2.10), no gene assigned.
Subsystem: Peptidoglycan Metabolism

- Hydrogen peroxide + 2 Reduced glutathione <-> 2 H2O + Oxidized glutathione in the cytosol. glutathione peridoxase, no gene assigned.
- H2O + Reduced glutathione -> L-Glutamate + Cys-Gly in the cytosol. glutathione hydralase (periplasmic) (EC 3.4.19, 3.4.19.13), no gene assigned.
Subsystem: Glutathione metabolism

- NAD+ + 3-Phospho-D-glycerate -> H+ + NADH + 3-Phosphohydroxypyruvate in the cytosol. phosphoglycerate dehydrogenase reversible (EC 1.1.1.95), no gene assigned.
- 5,6,7,8-Tetrahydrofolate + L-Serine <-> H2O + Glycine + 5,10-Methylenetetrahydrofolate in the cytosol. glycine hydroxymethyltransferase, reversible (EC 2.1.2.1), no gene assigned.
Subsystem: Glycine and Serine Metabolism

- ATP + H2O + Co2+ + Hydrogenobyrinate a,c diamide -> ADP + 2 H+ + Phosphate + Cob(II)yrinate a,c diamide in the cytosol. cobaltochelatase (EC 6.6.1.2), no gene assigned.
Subsystem: Cofactor and Prosthetic Group Biosynthesis, Porphyrin and Chlorophyll Metabolism

- L-Glutamate 1-semialdehyde -> 5-Amino-4-oxopentanoate in the cytosol. glutamate-1-semialdehyde aminotransferase, no gene assigned.
Subsystem: Heme synthesis

- D-Glucose 6-phosphate -> 1D-myo-Inositol 1-phosphate in the cytosol. myo-Inositol-1-phosphate synthase (EC 5.5.1.4), no gene assigned.
Subsystem: Inositol phosphate metabolism

- 3 H+ + 3 NADPH + Geranylgeranyl diphosphate -> 3 NADP+ + Phytyl diphosphate in the cytosol. geranylgeranyl diphosphate reductase (EC 1.3.1.83), no gene assigned.
Subsystem: Terpenoid Biosynthesis

- chorismate + Ammonium -> H+ + Pyruvate + H2O + Anthranilate in the cytosol. Anthranilate synthase 2 (EC 4.1.3.27), no gene assigned.
Subsystem: Phenylalanine, tyrosine and tryptophan biosynthesis

- NAD+ + H2O + D-Glyceraldehyde <-> 2 H+ + NADH + (R)-Glycerate in the cytosol. D-Glyceraldehyde dehydrogenase (EC 1.2.1.3), no gene assigned.
Subsystem: Glycerolipid metabolism

- S-Adenosyl-L-methionine + Demethylphylloquinone -> H+ + S-Adenosyl-L-homocysteine + Phylloquinone in the cytosol. demethylphylloquinone methyltransferase (EC 2.1.1.163), no gene assigned.
Subsystem: Phylloquinone biosynthesis

- L-Serine -> Pyruvate + Ammonium in the cytosol. L-serine ammonia-lyase (EC 4.3.1.15, 4.3.1.17, 4.3.1.19), no gene assigned.
Subsystem: Glycine, serine and threonine metabolism

- Acetyl-CoA + L-Serine -> CoA + O-Acetyl-L-serine in the cytosol. serine O-acetyltransferase, irreversible, no gene assigned.
Subsystem: Methionine and cysteine metabolism

- ATP + Glycine + 5-Phospho-beta-D-ribosylamine -> ADP + H+ + Phosphate + N1-(5-Phospho-D-ribosyl)glycinamide in the cytosol. phosphoribosylglycinamide synthetase, no gene assigned.
- ATP + L-Aspartate + 5-amino-1-(5-phospho-D-ribosyl)imidazole-4-carboxylate <-> ADP + H+ + Phosphate + (S)-2-[5-Amino-1-(5-phospho-D-ribosyl)imidazole-4-carboxamido]succinate in the cytosol. phosphoribosylaminoimidazolesuccinocarboxamide synthase, no gene assigned.
Subsystem: Purine synthesis

- 2 H+ + H2O + Urea -> CO2 + 2 Ammonium in the cytosol. urease (EC 3.5.1.5), no gene assigned.
Subsystem: UREA CYCLE

- H+ + Oxalate -> CO2 + Formate in the cytosol. oxalate decarboxylase (EC 4.1.1.2), no gene assigned.
Subsystem: Photorespiration/Glyoxylate Degredation

- O2 [thylakoid lumen] <-> O2 [cytosol]. O2 transport (diffusion), lumen, no gene assigned.
- H2O [thylakoid lumen] <-> H2O [cytosol]. H2O transport via diffusion (tilacoid), no gene assigned.
Subsystem: Transport: Thylakoid Membrane

- H2O + UDP-N-acetyl-D-glucosamine <-> H+ + UDP + N-Acetyl-D-mannosamine in the cytosol. UDP-N-acetyl-D-glucosamine 2-epimerase (Hydrolysis) (EC 3.2.1.183, 5.1.3.14, 5.1.3.7), no gene assigned.
Subsystem: Aminosugar metabolism

- (S)-2-Acetolactate + H+ <-> CO2 + R-Acetoin in the cytosol. Acetolactate decarboxylase (EC 4.1.1.5), no gene assigned.
Subsystem: Carbohydrate Metabolism